SRR9206431.asm1 (Gibbons-Lab/2021_microbiome_course_data): Membrane bioenergetics
Organism: an organism or community that the file does not name
4 reactions and 4 genes.
The model file names no subsystems; reactions are grouped by the subsystem or pathway that their identifiers have in BiGG, VMH, KEGG or MetaCyc, so a group may be only a fragment of its pathway.

- FMN C17H19N4O9P + H+ + Nicotinamide adenine dinucleotide phosphate - reduced → Flavin mononucleotide reduced C17H21N4O9P + Nicotinamide adenine dinucleotide phosphate in the cytosol. FMN reductase  NADPH dependent, encoded by k141_38_17. MetaNetX MNXR99608.
- 2 H+ [cytosol] + Menaquinol 7 [cytosol] + 0.5 O2 [cytosol] → H2O [cytosol] + 2 H+ [extracellular space] + Menaquinone 7 [cytosol]. Menaquinol oxidase  71 protons, encoded by k141_66_196. MetaNetX MNXR97037.
- H+ + Menaquinone 7 + Nicotinamide adenine dinucleotide - reduced → Menaquinol 7 + Nicotinamide adenine dinucleotide in the cytosol. NADH dehydrogenase  Menaquinone 7  no proton, encoded by k141_7_19. Rhea 35559, 35560; MetaNetX MNXR101871.
- 2 H+ [cytosol] + Menaquinol 7 [cytosol] + Nitrate [cytosol] → H2O [cytosol] + 2 H+ [extracellular space] + Menaquinone 7 [cytosol] + Nitrite [cytosol]. Nitrate reductase, encoded by k141_105_81. MetaNetX MNXR102059.

Genes: k141_66_196, k141_38_17, k141_7_19, k141_105_81